Pyruvate metabolism - Psychrobacter sp. PAMC27889
KEGG pathway psyp00620
Organism: Psychrobacter sp. PAMC27889 (Prokaryotes > Bacteria > other Gammaproteobacteria > Psychrobacter)
Genes are placed on KEGG's reference pathway by orthology. The organism may not use every step.
Only part of this genome's gene assignments is listed here.
Class: Metabolism > Carbohydrate metabolism

Pyruvate oxidation, pyruvate => acetyl-CoA (module M00307, complete in this genome):
1) Pyruvate + Thiamin diphosphate => 2-(alpha-Hydroxyethyl)thiamine diphosphate. Pyruvate + Thiamin diphosphate <=> 2-(alpha-Hydroxyethyl)thiamine diphosphate + CO2 (R00014, EC 1.2.4.1). Catalysed by pyruvate dehydrogenase E1 component: aceE (E5677_08330).
2) 2-(alpha-Hydroxyethyl)thiamine diphosphate + Enzyme N6-(lipoyl)lysine <=> [Dihydrolipoyllysine-residue acetyltransferase] S-acetyldihydrolipoyllysine + Thiamin diphosphate (R03270, EC 1.2.4.1). Catalysed by pyruvate dehydrogenase E1 component: aceE.
3) [Dihydrolipoyllysine-residue acetyltransferase] S-acetyldihydrolipoyllysine <=> Acetyl-CoA + Enzyme N6-(dihydrolipoyl)lysine. Acetyl-CoA + Enzyme N6-(dihydrolipoyl)lysine <=> CoA + [Dihydrolipoyllysine-residue acetyltransferase] S-acetyldihydrolipoyllysine (R02569, EC 2.3.1.12). Catalysed by pyruvate dehydrogenase E2 component (dihydrolipoyllysine-residue acetyltransferase): E5677_08325.
* Alternative to steps 1-3: Pyruvate => Acetyl-CoA. Pyruvate + CoA + NAD+ <=> Acetyl-CoA + CO2 + NADH + H+ (R00209, EC 1.2.1.104). Catalysed by pyruvate dehydrogenase E1 component: aceE; dihydrolipoyl dehydrogenase: E5677_04180, lpdA (E5677_12820); pyruvate dehydrogenase E2 component (dihydrolipoyllysine-residue acetyltransferase): E5677_08325.
4) Enzyme N6-(dihydrolipoyl)lysine <=> Enzyme N6-(lipoyl)lysine. Enzyme N6-(dihydrolipoyl)lysine + NAD+ <=> Enzyme N6-(lipoyl)lysine + NADH + H+ (R07618, EC 1.8.1.4). Catalysed by dihydrolipoyl dehydrogenase: E5677_04180, lpdA.

Phosphate acetyltransferase-acetate kinase pathway, acetyl-CoA => acetate (module M00579, complete in this genome):
1) Acetyl-CoA <=> Acetyl phosphate. Acetyl-CoA + Orthophosphate <=> CoA + Acetyl phosphate (R00230, EC 2.3.1.8). Catalysed by phosphate acetyltransferase: E5677_12205.
2) Acetyl phosphate <=> Acetate. ATP + Acetate <=> ADP + Acetyl phosphate (R00315, EC 2.7.2.1). Catalysed by acetate kinase: E5677_12200.

CAM (Crassulacean acid metabolism), dark (module M00168, complete in this genome):
1) Phosphoenolpyruvate + CO2 => Oxaloacetate. Orthophosphate + Oxaloacetate <=> H2O + Phosphoenolpyruvate + CO2 (R00345, EC 4.1.1.31). Catalysed by phosphoenolpyruvate carboxylase: E5677_07110.
2) Oxaloacetate <=> (S)-Malate. (S)-Malate + NAD+ <=> Oxaloacetate + NADH + H+ (R00342, EC 1.1.1.37). Catalysed by malate dehydrogenase: E5677_02080.

Further reactions:
* (S)-Malate <=> Pyruvate + CO2. (S)-Malate + NADP+ <=> Pyruvate + CO2 + NADPH + H+ (R00216, EC 1.1.1.40). Catalysed by malate dehydrogenase (oxaloacetate-decarboxylating)(NADP+): E5677_05610.
* Pyruvate <=> Phosphoenolpyruvate. ATP + Pyruvate + H2O <=> AMP + Phosphoenolpyruvate + Orthophosphate (R00199, EC 2.7.9.2). Catalysed by pyruvate, water dikinase: ppsA (E5677_08420).
* Acetate <=> Acetyl adenylate. ATP + Acetate <=> Diphosphate + Acetyl adenylate (R00316, EC 6.2.1.1). Catalysed by acetyl-CoA synthetase: E5677_04740, acs (E5677_12280).
* Acetyl adenylate <=> Acetyl-CoA. Acetyl adenylate + CoA <=> AMP + Acetyl-CoA (R00236, EC 6.2.1.1). Catalysed by acetyl-CoA synthetase: E5677_04740, acs.
* Acetyl-CoA => Acetoacetyl-CoA. 2 Acetyl-CoA <=> CoA + Acetoacetyl-CoA (R00238, EC 2.3.1.9). Catalysed by acetyl-CoA C-acetyltransferase: E5677_04900, E5677_08240, E5677_11825.
* Acetyl-CoA => (S)-Malate. (S)-Malate + CoA <=> Acetyl-CoA + H2O + Glyoxylate (R00472, EC 2.3.3.9). Catalysed by malate synthase: E5677_02920.
* (S)-Malate <=> Pyruvate. (S)-Malate + NAD+ <=> Pyruvate + CO2 + NADH + H+ (R00214, EC 1.1.1.38). Catalysed by malate dehydrogenase (oxaloacetate-decarboxylating): E5677_05575.
* Acetyl-CoA => Malonyl-CoA. ATP + Acetyl-CoA + HCO3- <=> ADP + Orthophosphate + Malonyl-CoA (R00742, EC 6.4.1.2). Catalysed by acetyl-CoA carboxylase, biotin carboxylase subunit: accC (E5677_07095), accC (E5677_07780); acetyl-CoA carboxylase carboxyl transferase subunit alpha: E5677_12455; acetyl-CoA carboxylase carboxyl transferase subunit beta: E5677_10650; acetyl-CoA carboxylase biotin carboxyl carrier protein: E5677_07070, accB (E5677_07100), accB (E5677_07775).
* Acetyl-CoA => alpha-Isopropylmalate. alpha-Isopropylmalate + CoA <=> Acetyl-CoA + 3-Methyl-2-oxobutanoic acid + H2O (R01213, EC 2.3.3.13). Catalysed by 2-isopropylmalate synthase: leuA (E5677_07790).
* Pyruvate <=> (R)-Lactate. (R)-Lactate + Quinone <=> Pyruvate + Hydroquinone (R11591, EC 1.1.5.12). Catalysed by D-lactate dehydrogenase (quinone): E5677_03480, E5677_06890.
* (R)-Lactate => Pyruvate. (R)-Lactate + 2 Ferricytochrome c <=> Pyruvate + 2 Ferrocytochrome c + 2 H+ (R00197, EC 1.1.2.4). Catalysed by D-lactate dehydrogenase (cytochrome): E5677_03890.
* (R)-Lactate <=> Pyruvate. (R)-Lactate + NAD+ <=> Pyruvate + NADH + H+ (R00704, EC 1.1.1.28). Catalysed by D-lactate dehydrogenase (quinone): E5677_03480, E5677_06890.
* (S)-Malate <=> Fumarate. (S)-Malate <=> Fumarate + H2O (R01082, EC 4.2.1.2). Catalysed by fumarate hydratase, class II: fumC (E5677_02860).
* (S)-Lactate => Pyruvate. (S)-Lactate + 2 Ferricytochrome c <=> Pyruvate + 2 Ferrocytochrome c + 2 H+ (R00196, EC 1.1.2.3). Catalysed by L-lactate dehydrogenase (cytochrome): E5677_02880, E5677_06885.
* Ethanol <=> Acetaldehyde. Ethanol + NADP+ <=> Acetaldehyde + NADPH + H+ (R00746, EC 1.1.1.2). Catalysed by alcohol/geraniol dehydrogenase (NADP+): E5677_09510.
* Acetaldehyde <=> Acetate. Acetaldehyde + NAD+ + H2O <=> Acetate + NADH + H+ (R00710, EC 1.2.1.3). Catalysed by aldehyde dehydrogenase (NAD+): E5677_03320, E5677_03370, E5677_05700.
* Acetaldehyde <=> Acetate. Acetaldehyde + NADP+ + H2O <=> Acetate + NADPH + H+ (R00711, EC 1.2.1.-). Catalysed by aldehyde dehydrogenase: E5677_03125.
* Ethanol <=> Acetaldehyde. Ethanol + NAD+ <=> Acetaldehyde + NADH + H+ (R00754, EC 1.1.1.1). Catalysed by S-(hydroxymethyl)glutathione dehydrogenase / alcohol dehydrogenase: E5677_02610.
* (R)-S-Lactoylglutathione => (R)-Lactate. (R)-S-Lactoylglutathione + H2O <=> Glutathione + (R)-Lactate (R01736, EC 3.1.2.6). Catalysed by hydroxyacylglutathione hydrolase: gloB (E5677_06240).
* (R)-S-Lactoylglutathione <=> Methylglyoxal. (R)-S-Lactoylglutathione <=> Glutathione + Methylglyoxal (R02530, EC 4.4.1.5). Catalysed by lactoylglutathione lyase: gloA (E5677_12070).

Other genes on the map:
* E5677_11555: FAA hydrolase family protein [K29029; EC 5.3.2.2]

Modules complete in this genome:
* Phosphate acetyltransferase-acetate kinase pathway, acetyl-CoA => acetate (M00579)
* CAM (Crassulacean acid metabolism), dark (M00168)
* Pyruvate oxidation, pyruvate => acetyl-CoA (M00307)
